Pathway: Carbon fixation pathways in prokaryotes - Staphylococcus xylosus C2a
KEGG pathway sxo00720
Organism: Staphylococcus xylosus C2a (Prokaryotes > Bacteria > Bacilli > Staphylococcus)
Genes are placed on KEGG's reference pathway by orthology. The organism may not use every step.
Class: Metabolism > Energy metabolism

Carbon fixation is an important pathway for autotrophs living in various environments. Plants and cyanobacteria fix CO2 as organic compounds using solar energy mainly by the reductive pentose phosphate cycle (also called Calvin cycle, Calvin-Benson cycle, or Calvin-Benson-Bassham cycle). There are, at least, five additional carbon fixation pathways known to exist in autotrophic bacteria and archaea, which differ in reducing compounds, energy source, and oxygen sensitivity of enzymes. (i) The reductive citric acid cycle (Arnon-Buchanan cycle) is found in microaerophiles and anaerobes, such as green sulfur bacteria. In one complete turn of this cycle, four molecules of CO2 are fixed by the enzymes that are sensitive to oxygen, resulting in the production of one molecule of oxaloacetate, which is itself an intermediate of the cycle. (ii) The reductive acetyl-CoA pathway (Wood-Ljungdahl pathway) is found in strictly anaerobic bacteria and archaea (Proteobacteria, Planctomycetes, Spirochaetes, and Euryarchaeota), some of which are methane-forming. A bifunctional enzyme, carbon monoxide dehydrogenase/acetyl-CoA synthase, catalyzes the reactions from CO2 to CO and from CO2 to a methyl group, and then to generate acetyl-CoA. (iii) The 3-hydroxypropionate bicycle is found in some green non-sulphur bacteria of the family Chloroflexaceae. In one complete turn of this bicycle, three molecules of bicarbonate are converted into one molecule of pyruvate. In addition, this bicycle provides the secondary benefit of useful intermediates for biosynthesis: acetyl-CoA, glyoxylate, and succinyl-CoA. (iv) The hydroxypropionate-hydroxybutyrate cycle is found in aerobic Crenarchaeota, Acidianus, Metallosphaera, and Sulfolobales. Some of the intermediates and the carboxylation reactions are the same as in the 3-hydroxypropionate bicycle. One complete turn of this cycle generates two molecules of acetyl-CoA, one of which is reutilized in the the cycle and the other is removed for cell material biosynthesis. (v) The dicarboxylate-hydroxybutyrate cycle was named after its intermediates: succinate (a kind of dicarboxylate) and hydroxybutyrate. This cycle has been found only in Ignicoccus hospitals, a strictly anaerobic hyperthermophilic archaea. Recent genome study suggests that this cycle may exist in Desulfurococcales (to which Ignicoccus belongs) and Thermoproteales (a taxon close to the origin of archaea). The first half of the cycle, from acetyl-CoA to succinate-CoA, corresponds to the reductive citric acid cycle and the latter half of the cycle, from succinate-CoA to two molecules of acetyl-CoA, corresponds to the hydroxypropionate-hydroxybutyrate cycle.

Phosphate acetyltransferase-acetate kinase pathway, acetyl-CoA => acetate (module M00579, complete in this genome):
(1) Acetyl-CoA <=> Acetyl phosphate. Acetyl-CoA + Orthophosphate <=> CoA + Acetyl phosphate (R00230, EC 2.3.1.8). Catalysed by phosphate acetyltransferase: eutD (SXYL_02260).
(2) Acetyl phosphate <=> Acetate. ATP + Acetate <=> ADP + Acetyl phosphate (R00315, EC 2.7.2.1). Catalysed by acetate kinase: ackA (SXYL_01155).

Reductive citrate cycle (Arnon-Buchanan cycle) (module M00173, partly present):
(1) Acetyl-CoA => Pyruvate. 2 Reduced ferredoxin + Acetyl-CoA + CO2 + 2 H+ <=> 2 Oxidized ferredoxin + Pyruvate + CoA (R01196, EC 1.2.7.11). Catalysed by 2-oxoglutarate/2-oxoacid ferredoxin oxidoreductase subunit alpha: SXYL_01593; 2-oxoglutarate/2-oxoacid ferredoxin oxidoreductase subunit beta: SXYL_01592.
(2) Pyruvate => Phosphoenolpyruvate. ATP + Pyruvate + Orthophosphate <=> AMP + Phosphoenolpyruvate + Diphosphate (R00206, EC 2.7.9.1). Catalysed by pyruvate, orthophosphate dikinase: ppsA (SXYL_00207).
(3) Phosphoenolpyruvate => Oxaloacetate. Reaction R00345. No gene is listed for this step.
Alternative to steps 2-3: Pyruvate => Oxaloacetate. ATP + Pyruvate + HCO3- <=> ADP + Orthophosphate + Oxaloacetate (R00344, EC 6.4.1.1). Catalysed by pyruvate carboxylase: pyc (SXYL_01821).
(4) Oxaloacetate => (S)-Malate. (S)-Malate + NAD+ <=> Oxaloacetate + NADH + H+ (R00342, EC 1.1.1.37). Catalysed by malate dehydrogenase: mdh (SXYL_02158).
(5) (S)-Malate <=> Fumarate. (S)-Malate <=> Fumarate + H2O (R01082, EC 4.2.1.2). Catalysed by fumarate hydratase, class II: fumC (SXYL_01012).
(6) Fumarate <=> Succinate. Quinone + Succinate <=> Hydroquinone + Fumarate (R02164, EC 1.3.5.1). Catalysed by succinate dehydrogenase flavoprotein subunit: sdhA (SXYL_01794); succinate dehydrogenase iron-sulfur subunit: sdhB (SXYL_01793); succinate dehydrogenase cytochrome b subunit: sdhC (SXYL_01795).
(7) Succinate => Succinyl-CoA. ATP + Succinate + CoA <=> ADP + Orthophosphate + Succinyl-CoA (R00405, EC 6.2.1.5). Catalysed by succinyl-CoA synthetase alpha subunit: sucD (SXYL_01636); succinyl-CoA synthetase beta subunit: sucC (SXYL_01637).
(8) Succinyl-CoA => 2-Oxoglutarate. 2 Reduced ferredoxin + Succinyl-CoA + CO2 + 2 H+ <=> 2 Oxidized ferredoxin + 2-Oxoglutarate + CoA (R01197, EC 1.2.7.11, 1.2.7.3). Catalysed by 2-oxoglutarate/2-oxoacid ferredoxin oxidoreductase subunit alpha: SXYL_01593; 2-oxoglutarate/2-oxoacid ferredoxin oxidoreductase subunit beta: SXYL_01592.
(9) 2-Oxoglutarate => Isocitrate. Isocitrate + NADP+ <=> 2-Oxoglutarate + CO2 + NADPH + H+ (R00267, EC 1.1.1.42). Catalysed by isocitrate dehydrogenase: icd (SXYL_01173).
(10) Isocitrate => cis-Aconitate. Isocitrate <=> cis-Aconitate + H2O (R01900, EC 4.2.1.3). Catalysed by aconitate hydratase: acnA (SXYL_01534).
(11) cis-Aconitate => Citrate. Citrate <=> cis-Aconitate + H2O (R01325, EC 4.2.1.3). Catalysed by aconitate hydratase: acnA.
(12) Citrate => (3S)-Citryl-CoA. Reaction R01322. No gene is listed for this step.
(13) (3S)-Citryl-CoA => Oxaloacetate + Acetyl-CoA. Reaction R00354. No gene is listed for this step.

Further reactions:
Acetyl-CoA => Malonyl-CoA. ATP + Acetyl-CoA + HCO3- <=> ADP + Orthophosphate + Malonyl-CoA (R00742, EC 6.4.1.2). Catalysed by acetyl-CoA carboxylase, biotin carboxylase subunit: SXYL_01254, accC (SXYL_01327); acetyl-CoA carboxylase carboxyl transferase subunit alpha: accA (SXYL_01168); acetyl-CoA carboxylase carboxyl transferase subunit beta: accD (SXYL_01167); acetyl-CoA carboxylase biotin carboxyl carrier protein: SXYL_01253, accB (SXYL_01326).
Acetoacetyl-CoA => Acetyl-CoA. 2 Acetyl-CoA <=> CoA + Acetoacetyl-CoA (R00238, EC 2.3.1.9). Catalysed by acetyl-CoA C-acetyltransferase: mvaC (SXYL_00359), vraB (SXYL_02274).
Formate + Tetrahydrofolate => 10-Formyltetrahydrofolate. Tetrahydrofolate + Formate + ATP <=> ADP + Orthophosphate + 10-Formyltetrahydrofolate (R00943, EC 6.3.4.3). Catalysed by formate--tetrahydrofolate ligase: fhs (SXYL_01133).
10-Formyltetrahydrofolate => 5,10-Methenyltetrahydrofolate. 5,10-Methenyltetrahydrofolate + H2O <=> 10-Formyltetrahydrofolate + H+ (R01655, EC 3.5.4.9). Catalysed by methylenetetrahydrofolate dehydrogenase (NADP+) / methenyltetrahydrofolate cyclohydrolase: folD (SXYL_01872).
5,10-Methenyltetrahydrofolate => 5,10-Methylenetetrahydrofolate. 5,10-Methylenetetrahydrofolate + NADP+ <=> 5,10-Methenyltetrahydrofolate + NADPH (R01220, EC 1.5.1.5). Catalysed by methylenetetrahydrofolate dehydrogenase (NADP+) / methenyltetrahydrofolate cyclohydrolase: folD.
Acetate => Acetyl-CoA. ATP + Acetate + CoA <=> AMP + Diphosphate + Acetyl-CoA (R00235, EC 6.2.1.1). Catalysed by acetyl-CoA synthetase: SXYL_02616, acsA (SXYL_01132).

Modules complete in this genome:
Phosphate acetyltransferase-acetate kinase pathway, acetyl-CoA => acetate (M00579)
